Fatty acid synthesis in Bacillus cereus AH187 F4810 72 (part 1 of 2)
Subsystem of AGORA2 Bacillus cereus AH187 F4810 72, a genome-scale metabolic model of Bacillus cereus AH187 F4810 72, version 2.01. It holds 134 reactions and 27 genes.

1. 2-methylpropionyl-ACPmalonyl-[acyl-carrier-protein] C-acyltransferase (decarboxylating), EC 2.3.1.41
   2-methylpropionyl-ACP,isobutyryl-ACP + H+ + Malonyl-[acyl-carrier protein] → 4-methyl-3-oxo-pentanoyl-ACP + acyl carrier protein + CO2  (cytosol)
   Genes: (6666666.58844.peg.1531 or 6666666.58844.peg.2128) and 6666666.58844.peg.1532

2. 4-methyl-3-oxo-pentanoyl-ACPNADP+ oxidoreductase, EC 1.1.1.100
   4-methyl-3-oxo-pentanoyl-ACP + H+ + NADPH ⇌ 4-methyl-3-hydroxy-pentanoyl-ACP + NADP+  (cytosol)
   Genes: 6666666.58844.peg.3750 or 6666666.58844.peg.3007 or 6666666.58844.peg.2244 or 6666666.58844.peg.4065 or 6666666.58844.peg.4907 or 6666666.58844.peg.2898 or 6666666.58844.peg.4306 or 6666666.58844.peg.4001 or 6666666.58844.peg.3419

3. 4-methyl-3-hydroxy-pentanoyl-ACP hydro-lyase, EC 4.2.1.59
   4-methyl-3-hydroxy-pentanoyl-ACP → 4-methyl-trans-pent-2-enoyl-ACP + H2O  (cytosol)
   Genes: 6666666.58844.peg.5579 or 6666666.58844.peg.3129

4. 4-methyl-trans-pent-2-enoyl-ACPNAD+ oxidoreductase (A-specific), EC 1.3.1.9
   4-methyl-trans-pent-2-enoyl-ACP + H+ + NADH → 4-methyl-pentanoyl-ACP + NAD+  (cytosol)
   Genes: 6666666.58844.peg.1577

5. 4-methyl-pentanoyl-ACPmalonyl-[acyl-carrier-protein] C-acyltransferase (decarboxylating), EC 2.3.1.41
   4-methyl-pentanoyl-ACP + H+ + Malonyl-[acyl-carrier protein] → 6-methyl-3-oxo-heptanoyl-ACP + acyl carrier protein + CO2  (cytosol)
   Genes: (6666666.58844.peg.1531 or 6666666.58844.peg.2128) and 6666666.58844.peg.1532

6. 6-methyl-3-oxo-heptanoyl-ACPNADP+ oxidoreductase, EC 1.1.1.100
   6-methyl-3-oxo-heptanoyl-ACP + H+ + NADPH ⇌ 6-methyl-3-hydroxy-heptanoyl-ACP + NADP+  (cytosol)
   Genes: 6666666.58844.peg.3750 or 6666666.58844.peg.3007 or 6666666.58844.peg.2244 or 6666666.58844.peg.4065 or 6666666.58844.peg.4907 or 6666666.58844.peg.2898 or 6666666.58844.peg.4306 or 6666666.58844.peg.4001 or 6666666.58844.peg.3419

7. 6-methyl-3-hydroxy-heptanoyl-ACP hydro-lyase, EC 4.2.1.59
   6-methyl-3-hydroxy-heptanoyl-ACP → 6-methyl-trans-hept-2-enoyl-ACP + H2O  (cytosol)
   Genes: 6666666.58844.peg.5579 or 6666666.58844.peg.3129

8. 6-methyl-trans-hept-2-enoyl-ACPNAD+ oxidoreductase (A-specific), EC 1.3.1.9
   6-methyl-trans-hept-2-enoyl-ACP + H+ + NADH → 6-methyl-heptanoyl-ACP + NAD+  (cytosol)
   Genes: 6666666.58844.peg.1577

9. 6-methyl-heptanoyl-ACPmalonyl-[acyl-carrier-protein] C-acyltransferase (decarboxylating), EC 2.3.1.41
   6-methyl-heptanoyl-ACP + H+ + Malonyl-[acyl-carrier protein] → 8-methyl-3-oxo-nonanoyl-ACP + acyl carrier protein + CO2  (cytosol)
   Genes: (6666666.58844.peg.1531 or 6666666.58844.peg.2128) and 6666666.58844.peg.1532

10. 8-methyl-3-oxo-nonanoyl-ACPNADP+ oxidoreductase, EC 1.1.1.100
   8-methyl-3-oxo-nonanoyl-ACP + H+ + NADPH ⇌ 8-methyl-3-hydroxy-nonanoyl-ACP + NADP+  (cytosol)
   Genes: 6666666.58844.peg.3750 or 6666666.58844.peg.3007 or 6666666.58844.peg.2244 or 6666666.58844.peg.4065 or 6666666.58844.peg.4907 or 6666666.58844.peg.2898 or 6666666.58844.peg.4306 or 6666666.58844.peg.4001 or 6666666.58844.peg.3419

11. 8-methyl-3-hydroxy-nonanoyl-ACP hydro-lyase, EC 4.2.1.59
   8-methyl-3-hydroxy-nonanoyl-ACP → 8-methyl-trans-non-2-enoyl-ACP + H2O  (cytosol)
   Genes: 6666666.58844.peg.5579 or 6666666.58844.peg.3129

12. 8-methyl-trans-non-2-enoyl-ACPNAD+ oxidoreductase (A-specific), EC 1.3.1.9
   8-methyl-trans-non-2-enoyl-ACP + H+ + NADH → 8-methyl-nonanoyl-ACP + NAD+  (cytosol)
   Genes: 6666666.58844.peg.1577

13. 8-methyl-nonanoyl-ACPmalonyl-[acyl-carrier-protein] C-acyltransferase (decarboxylating), EC 2.3.1.41
   8-methyl-nonanoyl-ACP + H+ + Malonyl-[acyl-carrier protein] → 10-methyl-3-oxo-undecanoyl-ACP + acyl carrier protein + CO2  (cytosol)
   Genes: (6666666.58844.peg.1531 or 6666666.58844.peg.2128) and 6666666.58844.peg.1532

14. 10-methyl-3-oxo-undecanoyl-ACPNADP+ oxidoreductase, EC 1.1.1.100
   10-methyl-3-oxo-undecanoyl-ACP + H+ + NADPH ⇌ 10-methyl-3-hydroxy-undecanoyl-ACP + NADP+  (cytosol)
   Genes: 6666666.58844.peg.3750 or 6666666.58844.peg.3007 or 6666666.58844.peg.2244 or 6666666.58844.peg.4065 or 6666666.58844.peg.4907 or 6666666.58844.peg.2898 or 6666666.58844.peg.4306 or 6666666.58844.peg.4001 or 6666666.58844.peg.3419

15. 10-methyl-3-hydroxy-undecanoyl-ACP hydro-lyase, EC 4.2.1.59
   10-methyl-3-hydroxy-undecanoyl-ACP → 10-methyl-trans-undec-2-enoyl-ACP + H2O  (cytosol)
   Genes: 6666666.58844.peg.5579 or 6666666.58844.peg.3129

16. 10-methyl-trans-undec-2-enoyl-ACPNAD+ oxidoreductase (A-specific), EC 1.3.1.9
   10-methyl-trans-undec-2-enoyl-ACP + H+ + NADH → 10-methyl-undecanoyl-ACP + NAD+  (cytosol)
   Genes: 6666666.58844.peg.1577

17. 10-methyl-undecanoyl-ACPmalonyl-[acyl-carrier-protein] C-acyltransferase (decarboxylating), EC 2.3.1.41
   10-methyl-undecanoyl-ACP + H+ + Malonyl-[acyl-carrier protein] → 12-methyl-3-oxo-tridecanoyl-ACP + acyl carrier protein + CO2  (cytosol)
   Genes: (6666666.58844.peg.1531 or 6666666.58844.peg.2128) and 6666666.58844.peg.1532

18. 12-methyl-3-oxo-tridecanoyl-ACPNADP+ oxidoreductase, EC 1.1.1.100
   12-methyl-3-oxo-tridecanoyl-ACP + H+ + NADPH ⇌ 12-methyl-3-hydroxy-tridecanoyl-ACP + NADP+  (cytosol)
   Genes: 6666666.58844.peg.3750 or 6666666.58844.peg.3007 or 6666666.58844.peg.2244 or 6666666.58844.peg.4065 or 6666666.58844.peg.4907 or 6666666.58844.peg.2898 or 6666666.58844.peg.4306 or 6666666.58844.peg.4001 or 6666666.58844.peg.3419

19. 12-methyl-3-hydroxy-tridecanoyl-ACP hydro-lyase, EC 4.2.1.59
   12-methyl-3-hydroxy-tridecanoyl-ACP → 12-methyl-trans-tridec-2-enoyl-ACP + H2O  (cytosol)
   Genes: 6666666.58844.peg.5579 or 6666666.58844.peg.3129

20. 12-methyl-trans-tridec-2-enoyl-ACPNAD+ oxidoreductase (A-specific), EC 1.3.1.9
   12-methyl-trans-tridec-2-enoyl-ACP + H+ + NADH → 12-methyl-tridecanoyl-ACP + NAD+  (cytosol)
   Genes: 6666666.58844.peg.1577

21. 12-methyl-tridecanoyl-ACPmalonyl-[acyl-carrier-protein] C-acyltransferase (decarboxylating), EC 2.3.1.41
   12-methyl-tridecanoyl-ACP + H+ + Malonyl-[acyl-carrier protein] → 14-methyl-3-oxo-pentadecanoyl-ACP + acyl carrier protein + CO2  (cytosol)
   Genes: (6666666.58844.peg.1531 or 6666666.58844.peg.2128) and 6666666.58844.peg.1532

22. 14-methyl-3-oxo-pentadecanoyl-ACPNADP+ oxidoreductase, EC 1.1.1.100
   14-methyl-3-oxo-pentadecanoyl-ACP + H+ + NADPH ⇌ 14-methyl-3-hydroxy-pentadecanoyl-ACP + NADP+  (cytosol)
   Genes: 6666666.58844.peg.3750 or 6666666.58844.peg.3007 or 6666666.58844.peg.2244 or 6666666.58844.peg.4065 or 6666666.58844.peg.4907 or 6666666.58844.peg.2898 or 6666666.58844.peg.4306 or 6666666.58844.peg.4001 or 6666666.58844.peg.3419

23. 14-methyl-3-hydroxy-pentadecanoyl-ACP hydro-lyase, EC 4.2.1.59
   14-methyl-3-hydroxy-pentadecanoyl-ACP → 14-methyl-trans-pentadec-2-enoyl-ACP + H2O  (cytosol)
   Genes: 6666666.58844.peg.5579 or 6666666.58844.peg.3129

24. 14-methyl-trans-pentadec-2-enoyl-ACPNAD+ oxidoreductase (A-specific), EC 1.3.1.9
   14-methyl-trans-pentadec-2-enoyl-ACP + H+ + NADH → 14-methyl-pentadecanoyl-ACP + NAD+  (cytosol)
   Genes: 6666666.58844.peg.1577

25. 3-methylbutanoyl-ACPmalonyl-[acyl-carrier-protein] C-acyltransferase (decarboxylating), EC 2.3.1.41
   3-methylbutanoyl-ACP,isovaleryl-ACP + H+ + Malonyl-[acyl-carrier protein] → 5-methyl-3-oxo-hexanoyl-ACP + acyl carrier protein + CO2  (cytosol)
   Genes: (6666666.58844.peg.1531 or 6666666.58844.peg.2128) and 6666666.58844.peg.1532

26. 5-methyl-3-oxo-hexanoyl-ACPNADP+ oxidoreductase, EC 1.1.1.100
   5-methyl-3-oxo-hexanoyl-ACP + H+ + NADPH ⇌ 5-methyl-3-hydroxy-hexanoyl-ACP + NADP+  (cytosol)
   Genes: 6666666.58844.peg.3750 or 6666666.58844.peg.3007 or 6666666.58844.peg.2244 or 6666666.58844.peg.4065 or 6666666.58844.peg.4907 or 6666666.58844.peg.2898 or 6666666.58844.peg.4306 or 6666666.58844.peg.4001 or 6666666.58844.peg.3419

27. 5-methyl-3-hydroxy-hexanoyl-ACP hydro-lyase, EC 4.2.1.59
   5-methyl-3-hydroxy-hexanoyl-ACP → 5-methyl-trans-hex-2-enoyl-ACP + H2O  (cytosol)
   Genes: 6666666.58844.peg.5579 or 6666666.58844.peg.3129

28. 5-methyl-trans-hex-2-enoyl-ACPNAD+ oxidoreductase (A-specific), EC 1.3.1.9
   5-methyl-trans-hex-2-enoyl-ACP + H+ + NADH → 5-methyl-hexanoyl-ACP + NAD+  (cytosol)
   Genes: 6666666.58844.peg.1577

29. 5-methyl-hexanoyl-ACPmalonyl-[acyl-carrier-protein] C-acyltransferase (decarboxylating), EC 2.3.1.41
   5-methyl-hexanoyl-ACP + H+ + Malonyl-[acyl-carrier protein] → 7-methyl-3-oxo-octanoyl-ACP + acyl carrier protein + CO2  (cytosol)
   Genes: (6666666.58844.peg.1531 or 6666666.58844.peg.2128) and 6666666.58844.peg.1532

30. 7-methyl-3-oxo-octanoyl-ACPNADP+ oxidoreductase, EC 1.1.1.100
   7-methyl-3-oxo-octanoyl-ACP + H+ + NADPH ⇌ 7-methyl-3-hydroxy-octanoyl-ACP + NADP+  (cytosol)
   Genes: 6666666.58844.peg.3750 or 6666666.58844.peg.3007 or 6666666.58844.peg.2244 or 6666666.58844.peg.4065 or 6666666.58844.peg.4907 or 6666666.58844.peg.2898 or 6666666.58844.peg.4306 or 6666666.58844.peg.4001 or 6666666.58844.peg.3419

31. 7-methyl-3-hydroxy-octanoyl-ACP hydro-lyase, EC 4.2.1.59
   7-methyl-3-hydroxy-octanoyl-ACP → 7-methyl-trans-oct-2-enoyl-ACP + H2O  (cytosol)
   Genes: 6666666.58844.peg.5579 or 6666666.58844.peg.3129

32. 7-methyl-trans-oct-2-enoyl-ACPNAD+ oxidoreductase (A-specific), EC 1.3.1.9
   7-methyl-trans-oct-2-enoyl-ACP + H+ + NADH → 7-methyl-octanoyl-ACP + NAD+  (cytosol)
   Genes: 6666666.58844.peg.1577

33. 7-methyl-octanoyl-ACPmalonyl-[acyl-carrier-protein] C-acyltransferase (decarboxylating), EC 2.3.1.41
   7-methyl-octanoyl-ACP + H+ + Malonyl-[acyl-carrier protein] → 9-methyl-3-oxo-decanoyl-ACP + acyl carrier protein + CO2  (cytosol)
   Genes: (6666666.58844.peg.1531 or 6666666.58844.peg.2128) and 6666666.58844.peg.1532

34. 9-methyl-3-oxo-decanoyl-ACPNADP+ oxidoreductase, EC 1.1.1.100
   9-methyl-3-oxo-decanoyl-ACP + H+ + NADPH ⇌ 9-methyl-3-hydroxy-decanoyl-ACP + NADP+  (cytosol)
   Genes: 6666666.58844.peg.3750 or 6666666.58844.peg.3007 or 6666666.58844.peg.2244 or 6666666.58844.peg.4065 or 6666666.58844.peg.4907 or 6666666.58844.peg.2898 or 6666666.58844.peg.4306 or 6666666.58844.peg.4001 or 6666666.58844.peg.3419

35. 9-methyl-3-hydroxy-decanoyl-ACP hydro-lyase, EC 4.2.1.59
   9-methyl-3-hydroxy-decanoyl-ACP → 9-methyl-trans-dec-2-enoyl-ACP + H2O  (cytosol)
   Genes: 6666666.58844.peg.5579 or 6666666.58844.peg.3129

36. 9-methyl-trans-dec-2-enoyl-ACPNAD+ oxidoreductase (A-specific), EC 1.3.1.9
   9-methyl-trans-dec-2-enoyl-ACP + H+ + NADH → 9-methyl-decanoyl-ACP + NAD+  (cytosol)
   Genes: 6666666.58844.peg.1577

37. 9-methyl-decanoyl-ACPmalonyl-[acyl-carrier-protein] C-acyltransferase (decarboxylating), EC 2.3.1.41
   9-methyl-decanoyl-ACP + H+ + Malonyl-[acyl-carrier protein] → 11-methyl-3-oxo-dodecanoyl-ACP + acyl carrier protein + CO2  (cytosol)
   Genes: (6666666.58844.peg.1531 or 6666666.58844.peg.2128) and 6666666.58844.peg.1532

38. 11-methyl-3-oxo-dodecanoyl-ACPNADP+ oxidoreductase, EC 1.1.1.100
   11-methyl-3-oxo-dodecanoyl-ACP + H+ + NADPH ⇌ 11-methyl-3-hydroxy-dodecanoyl-ACP + NADP+  (cytosol)
   Genes: 6666666.58844.peg.3750 or 6666666.58844.peg.3007 or 6666666.58844.peg.2244 or 6666666.58844.peg.4065 or 6666666.58844.peg.4907 or 6666666.58844.peg.2898 or 6666666.58844.peg.4306 or 6666666.58844.peg.4001 or 6666666.58844.peg.3419

39. 11-methyl-3-hydroxy-dodecanoyl-ACP hydro-lyase, EC 4.2.1.59
   11-methyl-3-hydroxy-dodecanoyl-ACP → 11-methyl-trans-dodec-2-enoyl-ACP + H2O  (cytosol)
   Genes: 6666666.58844.peg.5579 or 6666666.58844.peg.3129

40. 11-methyl-trans-dodec-2-enoyl-ACPNAD+ oxidoreductase (A-specific), EC 1.3.1.9
   11-methyl-trans-dodec-2-enoyl-ACP + H+ + NADH → 11-methyl-dodecanoyl-ACP + NAD+  (cytosol)
   Genes: 6666666.58844.peg.1577

41. 11-methyl-dodecanoyl-ACPmalonyl-[acyl-carrier-protein] C-acyltransferase (decarboxylating), EC 2.3.1.41
   11-methyl-dodecanoyl-ACP + H+ + Malonyl-[acyl-carrier protein] → 13-methyl-3-oxo-tetra-decanoyl-ACP + acyl carrier protein + CO2  (cytosol)
   Genes: (6666666.58844.peg.1531 or 6666666.58844.peg.2128) and 6666666.58844.peg.1532

42. 13-methyl-3-oxo-tetra-decanoyl-ACPNADP+ oxidoreductase, EC 1.1.1.100
   13-methyl-3-oxo-tetra-decanoyl-ACP + H+ + NADPH ⇌ 13-methyl-3-hydroxy-tetra-decanoyl-ACP + NADP+  (cytosol)
   Genes: 6666666.58844.peg.3750 or 6666666.58844.peg.3007 or 6666666.58844.peg.2244 or 6666666.58844.peg.4065 or 6666666.58844.peg.4907 or 6666666.58844.peg.2898 or 6666666.58844.peg.4306 or 6666666.58844.peg.4001 or 6666666.58844.peg.3419

43. 13-methyl-3-hydroxy-tetra-decanoyl-ACP hydro-lyase, EC 4.2.1.59
   13-methyl-3-hydroxy-tetra-decanoyl-ACP → 13-methyl-trans-tetra-dec-2-enoyl-ACP + H2O  (cytosol)
   Genes: 6666666.58844.peg.5579 or 6666666.58844.peg.3129

44. 13-methyl-trans-tetra-dec-2-enoyl-ACPNAD+ oxidoreductase (A-specific), EC 1.3.1.9
   13-methyl-trans-tetra-dec-2-enoyl-ACP + H+ + NADH → 13-methyl-tetra-decanoyl-ACP + NAD+  (cytosol)
   Genes: 6666666.58844.peg.1577

45. 13-methyl-tetra-decanoyl-ACPmalonyl-[acyl-carrier-protein] C-acyltransferase (decarboxylating), EC 2.3.1.41
   13-methyl-tetra-decanoyl-ACP + H+ + Malonyl-[acyl-carrier protein] → 15-methyl-3-oxo-hexa-decanoyl-ACP + acyl carrier protein + CO2  (cytosol)
   Genes: (6666666.58844.peg.1531 or 6666666.58844.peg.2128) and 6666666.58844.peg.1532

46. 15-methyl-3-oxo-hexa-decanoyl-ACPNADP+ oxidoreductase, EC 1.1.1.100
   15-methyl-3-oxo-hexa-decanoyl-ACP + H+ + NADPH ⇌ 15-methyl-3-hydroxy-hexa-decanoyl-ACP + NADP+  (cytosol)
   Genes: 6666666.58844.peg.3750 or 6666666.58844.peg.3007 or 6666666.58844.peg.2244 or 6666666.58844.peg.4065 or 6666666.58844.peg.4907 or 6666666.58844.peg.2898 or 6666666.58844.peg.4306 or 6666666.58844.peg.4001 or 6666666.58844.peg.3419

47. 15-methyl-3-hydroxy-hexa-decanoyl-ACP hydro-lyase, EC 4.2.1.59
   15-methyl-3-hydroxy-hexa-decanoyl-ACP → 15-methyl-trans-hexa-dec-2-enoyl-ACP + H2O  (cytosol)
   Genes: 6666666.58844.peg.5579 or 6666666.58844.peg.3129

48. 15-methyl-trans-hexa-dec-2-enoyl-ACPNAD+ oxidoreductase (A-specific), EC 1.3.1.9
   15-methyl-trans-hexa-dec-2-enoyl-ACP + H+ + NADH → 15-methyl-hexa-decanoyl-ACP + NAD+  (cytosol)
   Genes: 6666666.58844.peg.1577

49. 4-methyl-3-oxo-hexanoyl-ACPmalonyl-[acyl-carrier-protein] C-acyltransferase (decarboxylating), EC 2.3.1.41
   2-methylbutanoyl-ACP,2-methylbutyryl-ACP + H+ + Malonyl-[acyl-carrier protein] → 4-methyl-3-oxo-hexanoyl-ACP + acyl carrier protein + CO2  (cytosol)
   Genes: (6666666.58844.peg.1531 or 6666666.58844.peg.2128) and 6666666.58844.peg.1532

50. 4-methyl-3-oxo-hexanoyl-ACPNADP+ oxidoreductase, EC 1.1.1.100
   4-methyl-3-oxo-hexanoyl-ACP + H+ + NADPH ⇌ 4-methyl-3-hydroxy-hexanoyl-ACP + NADP+  (cytosol)
   Genes: 6666666.58844.peg.3750 or 6666666.58844.peg.3007 or 6666666.58844.peg.2244 or 6666666.58844.peg.4065 or 6666666.58844.peg.4907 or 6666666.58844.peg.2898 or 6666666.58844.peg.4306 or 6666666.58844.peg.4001 or 6666666.58844.peg.3419

51. 4-methyl-3-hydroxy-hexanoyl-ACP hydro-lyase, EC 4.2.1.59
   4-methyl-3-hydroxy-hexanoyl-ACP → 4-methyl-trans-hex-2-enoyl-ACP + H2O  (cytosol)
   Genes: 6666666.58844.peg.5579 or 6666666.58844.peg.3129

52. 4-methyl-trans-hex-2-enoyl-ACPNAD+ oxidoreductase (A-specific), EC 1.3.1.9
   4-methyl-trans-hex-2-enoyl-ACP + H+ + NADH → 4-methyl-hexanoyl-ACP + NAD+  (cytosol)
   Genes: 6666666.58844.peg.1577

53. 4-methyl-hexanoyl-ACPmalonyl-[acyl-carrier-protein] C-acyltransferase (decarboxylating), EC 2.3.1.41
   4-methyl-hexanoyl-ACP + H+ + Malonyl-[acyl-carrier protein] → 6-methyl-3-oxo-octanoyl-ACP + acyl carrier protein + CO2  (cytosol)
   Genes: (6666666.58844.peg.1531 or 6666666.58844.peg.2128) and 6666666.58844.peg.1532

54. 6-methyl-3-oxo-octanoyl-ACPNADP+ oxidoreductase, EC 1.1.1.100
   6-methyl-3-oxo-octanoyl-ACP + H+ + NADPH ⇌ 6-methyl-3-hydroxy-octanoyl-ACP + NADP+  (cytosol)
   Genes: 6666666.58844.peg.3750 or 6666666.58844.peg.3007 or 6666666.58844.peg.2244 or 6666666.58844.peg.4065 or 6666666.58844.peg.4907 or 6666666.58844.peg.2898 or 6666666.58844.peg.4306 or 6666666.58844.peg.4001 or 6666666.58844.peg.3419

55. 6-methyl-3-hydroxy-octanoyl-ACP hydro-lyase, EC 4.2.1.59
   6-methyl-3-hydroxy-octanoyl-ACP → 6-methyl-trans-oct-2-enoyl-ACP + H2O  (cytosol)
   Genes: 6666666.58844.peg.5579 or 6666666.58844.peg.3129

56. 6-methyl-trans-oct-2-enoyl-ACPNAD+ oxidoreductase (A-specific), EC 1.3.1.9
   6-methyl-trans-oct-2-enoyl-ACP + H+ + NADH → 6-methyl-octanoyl-ACP + NAD+  (cytosol)
   Genes: 6666666.58844.peg.1577

57. 6-methyl-octanoyl-ACPmalonyl-[acyl-carrier-protein] C-acyltransferase (decarboxylating), EC 2.3.1.41
   6-methyl-octanoyl-ACP + H+ + Malonyl-[acyl-carrier protein] → 8-methyl-3-oxo-decanoyl-ACP + acyl carrier protein + CO2  (cytosol)
   Genes: (6666666.58844.peg.1531 or 6666666.58844.peg.2128) and 6666666.58844.peg.1532

58. 8-methyl-3-oxo-decanoyl-ACPNADP+ oxidoreductase, EC 1.1.1.100
   8-methyl-3-oxo-decanoyl-ACP + H+ + NADPH ⇌ 8-methyl-3-hydroxy-decanoyl-ACP + NADP+  (cytosol)
   Genes: 6666666.58844.peg.3750 or 6666666.58844.peg.3007 or 6666666.58844.peg.2244 or 6666666.58844.peg.4065 or 6666666.58844.peg.4907 or 6666666.58844.peg.2898 or 6666666.58844.peg.4306 or 6666666.58844.peg.4001 or 6666666.58844.peg.3419

59. 8-methyl-3-hydroxy-decanoyl-ACP hydro-lyase, EC 4.2.1.59
   8-methyl-3-hydroxy-decanoyl-ACP → 8-methyl-trans-dec-2-enoyl-ACP + H2O  (cytosol)
   Genes: 6666666.58844.peg.5579 or 6666666.58844.peg.3129

60. 8-methyl-trans-dec-2-enoyl-ACPNAD+ oxidoreductase (A-specific), EC 1.3.1.9
   8-methyl-trans-dec-2-enoyl-ACP + H+ + NADH → 8-methyl-decanoyl-ACP + NAD+  (cytosol)
   Genes: 6666666.58844.peg.1577

61. 8-methyl-decanoyl-ACPmalonyl-[acyl-carrier-protein] C-acyltransferase (decarboxylating), EC 2.3.1.41
   8-methyl-decanoyl-ACP + H+ + Malonyl-[acyl-carrier protein] → 10-methyl-3-oxo-dodecanoyl-ACP + acyl carrier protein + CO2  (cytosol)
   Genes: (6666666.58844.peg.1531 or 6666666.58844.peg.2128) and 6666666.58844.peg.1532

62. 10-methyl-3-oxo-dodecanoyl-ACPNADP+ oxidoreductase, EC 1.1.1.100
   10-methyl-3-oxo-dodecanoyl-ACP + H+ + NADPH ⇌ 10-methyl-3-hydroxy-dodecanoyl-ACP + NADP+  (cytosol)
   Genes: 6666666.58844.peg.3750 or 6666666.58844.peg.3007 or 6666666.58844.peg.2244 or 6666666.58844.peg.4065 or 6666666.58844.peg.4907 or 6666666.58844.peg.2898 or 6666666.58844.peg.4306 or 6666666.58844.peg.4001 or 6666666.58844.peg.3419

63. 10-methyl-3-hydroxy-dodecanoyl-ACP hydro-lyase, EC 4.2.1.59
   10-methyl-3-hydroxy-dodecanoyl-ACP → 10-methyl-trans-dodec-2-enoyl-ACP + H2O  (cytosol)
   Genes: 6666666.58844.peg.5579 or 6666666.58844.peg.3129

64. 10-methyl-trans-dodec-2-enoyl-ACPNAD+ oxidoreductase (A-specific), EC 1.3.1.9
   10-methyl-trans-dodec-2-enoyl-ACP + H+ + NADH → 10-methyl-dodecanoyl-ACP + NAD+  (cytosol)
   Genes: 6666666.58844.peg.1577

65. 10-methyl-dodecanoyl-ACPmalonyl-[acyl-carrier-protein] C-acyltransferase (decarboxylating), EC 2.3.1.41
   10-methyl-dodecanoyl-ACP + H+ + Malonyl-[acyl-carrier protein] → 12-methyl-3-oxo-tetra-decanoyl-ACP + acyl carrier protein + CO2  (cytosol)
   Genes: (6666666.58844.peg.1531 or 6666666.58844.peg.2128) and 6666666.58844.peg.1532

66. 12-methyl-3-oxo-tetra-decanoyl-ACPNADP+ oxidoreductase, EC 1.1.1.100
   12-methyl-3-oxo-tetra-decanoyl-ACP + H+ + NADPH ⇌ 12-methyl-3-hydroxy-tetra-decanoyl-ACP + NADP+  (cytosol)
   Genes: 6666666.58844.peg.3750 or 6666666.58844.peg.3007 or 6666666.58844.peg.2244 or 6666666.58844.peg.4065 or 6666666.58844.peg.4907 or 6666666.58844.peg.2898 or 6666666.58844.peg.4306 or 6666666.58844.peg.4001 or 6666666.58844.peg.3419